Pyrimidine synthesis in Lactobacillus plantarum subsp plantarum ST III
Subsystem of AGORA2 Lactobacillus plantarum subsp plantarum ST III, a genome-scale metabolic model of Lactobacillus plantarum subsp plantarum ST III, version 2.01. It holds 22 reactions and 20 genes.
Reactions are grouped by the subsystem they have in other AGORA2 strains.

1. Carbamoyl-Phosphate Synthase (Glutamine-Hydrolysing) (CBPS), EC 6.3.5.5
   2 ATP + L-glutamine + H2O + Bicarbonate => 2 ADP + Carbamoyl phosphate + L-glutamate + 2 H+ + phosphate  (cytoplasm)
   Genes: 889932.4.1457_4.peg or 889932.4.1458_1.peg or 889932.4.2257_1.peg or 889932.4.2258_4.peg or 889932.4.432_1.peg or 889932.4.433_4.peg

2. aspartate carbamoyltransferase (ASPCT), EC 2.1.3.2
   L-aspartate + Carbamoyl phosphate => N-Carbamoyl-L-aspartate + H+ + phosphate  (cytoplasm)
   Genes: 889932.4.2260_5.peg

3. Dihydroorotase (DHORTS), EC 3.5.2.3
   (S)-dihydroorotate + H2O <=> N-Carbamoyl-L-aspartate + H+  (cytoplasm)
   Genes: 889932.4.2259_6.peg

4. CTP Synthase (Glutamine) (CTPS2), EC 6.3.4.2
   ATP + L-glutamine + H2O + UTP => ADP + CTP + L-glutamate + 2 H+ + phosphate  (cytoplasm)
   Genes: 889932.4.405_19.peg

5. Fumarate dependent DHORD (DHORDfum), EC 1.3.98.1
   (S)-dihydroorotate + Fumarate => Orotate + Succinate  (cytoplasm)
   Genes: 889932.4.2256_9.peg

6. Orotidine-5-phosphate pyrophosphate phosphoribosyltransferase (OROTPT), EC 2.4.2.10
   Orotate + 5-Phospho-alpha-D-ribose 1-diphosphate => Orotidine 5-phosphate + Diphosphate  (cytoplasm)
   Genes: 889932.4.2254_13.peg

7. Orotidine-5-Phosphate Decarboxylase (OMPDC), EC 4.1.1.23
   H+ + Orotidine 5-phosphate => CO2 + UMP  (cytoplasm)
   Genes: 889932.4.2255_14.peg

8. Uridine Kinase (ATP:Uridine) (URIK1), EC 2.7.1.213, 2.7.1.48
   ATP + Uridine => ADP + H+ + UMP  (cytoplasm)
   Genes: LPST_RS06240 or udk [WP_003640313.1]

9. cytidine kinase (dCTP:Cytidine) (URIK10), EC 2.7.1.48
   Cytidine + dCTP => CMP + dCDP + H+  (cytoplasm)
   Genes: LPST_RS06240

10. cytidine kinase (dUTP:Cytidine) (URIK11), EC 2.7.1.48
   Cytidine + dUTP => CMP + dUDP + H+  (cytoplasm)
   Genes: LPST_RS06240

11. cytidine kinase (dATP:Cytidine) (URIK12), EC 2.7.1.48
   Cytidine + dATP => CMP + dADP + H+  (cytoplasm)
   Genes: LPST_RS06240

12. cytidine kinase (dGTP:Cytidine) (URIK13), EC 2.7.1.48
   Cytidine + dGTP => CMP + dGDP + H+  (cytoplasm)
   Genes: LPST_RS06240

13. cytidine kinase (dTTP:Cytidine) (URIK14), EC 2.7.1.48
   Cytidine + dTTP => CMP + dTDP + H+  (cytoplasm)
   Genes: LPST_RS06240

14. uridine kinase (GTP:Uridine) (URIK2), EC 2.7.1.48
   GTP + Uridine => GDP + H+ + UMP  (cytoplasm)
   Genes: LPST_RS06240 or udk [WP_003640313.1]

15. uridine kinase (ITP:Uridine) (URIK3), EC 2.7.1.48
   ITP(3-) + Uridine => H+ + IDP(3-) + UMP  (cytoplasm)
   Genes: LPST_RS06240 or udk [WP_003640313.1]

16. uridine kinase (UTP:Uridine) (URIK4), EC 2.7.1.48
   Uridine + UTP => H+ + UDP + UMP  (cytoplasm)
   Genes: LPST_RS06240

17. uridine kinase (dCTP:Uridine) (URIK5), EC 2.7.1.48
   dCTP + Uridine => dCDP + H+ + UMP  (cytoplasm)
   Genes: LPST_RS06240

18. uridine kinase (dUTP:Uridine) (URIK6), EC 2.7.1.48
   dUTP + Uridine => dUDP + H+ + UMP  (cytoplasm)
   Genes: LPST_RS06240

19. uridine kinase (dATP:Uridine) (URIK7), EC 2.7.1.48
   dATP + Uridine => dADP + H+ + UMP  (cytoplasm)
   Genes: LPST_RS06240

20. uridine kinase (dGTP:Uridine) (URIK8), EC 2.7.1.48
   dGTP + Uridine => dGDP + H+ + UMP  (cytoplasm)
   Genes: LPST_RS06240

21. uridine kinase (dTTP:Uridine) (URIK9), EC 2.7.1.48
   dTTP + Uridine => dTDP + H+ + UMP  (cytoplasm)
   Genes: LPST_RS06240

22. yUMP synthetase (YUMPS), EC 4.2.1.70
   alpha-D-Ribose 5-phosphate + uracil <=> H2O + Pseudouridine 5-phosphate  (cytoplasm)
   Genes: (LPST_RS08105 and LPST_RS04310) or (unknown gene and LPST_RS07155 and unknown gene and (C7M33_RS14265 [WP_003640595.1] or LPST_RS07590) and LPST_RS05405 and unknown gene)